371601.0 (lanl/friendlyNets): Thiamine metabolism
Organism: Bacteroides xylanisolvens
9 reactions and 8 genes.
The model file names no subsystems; reactions are grouped by the subsystem or pathway that their identifiers have in BiGG, VMH, KEGG or MetaCyc, so a group may be only a fragment of its pathway.

reaction | equation | compartment | EC | gene rule | PMID
ATP:4-amino-5-hydroxymethyl-2-methylpyrimidine 5-phosphotransferase | Toxopyrimidine + ATP -> 4-Amino-5-phosphomethyl-2-methylpyrimidine + ADP + H+ | cytosol | 2.7.1.49 | UYI77011.1 | -
ATP:4-amino-2-methyl-5-phosphomethylpyrimidine phosphotransferase | ATP + H+ + 4-Amino-5-phosphomethyl-2-methylpyrimidine -> ADP + 4-Amino-2-methyl-5-diphosphomethylpyrimidine | cytosol | 2.7.4.7 | UYI77011.1 | -
2-methyl-4-amino-5-hydroxymethylpyrimidine-diphosphate:4-methyl-5-(2-phosphoethyl)-thiazole 2-methyl-4-aminopyridine-5-methenyltransferase | 4-Methyl-5--2-phosphoethyl-thiazole + 4-Amino-2-methyl-5-diphosphomethylpyrimidine -> Thiamine phosphate + PPi | cytosol | 2.5.1.3 | UYI76884.1 | -
ATP:thiamin-phosphate phosphotransferase | ATP + H+ + Thiamine phosphate -> ADP + TPP | cytosol | 2.7.4.16 | UYI75508.1 | -
thiamine-phosphate diphosphorylase | 2 H+ + 4-Amino-2-methyl-5-diphosphomethylpyrimidine + 2-(2-Carboxy-4-methylthiazol-5-yl)ethyl phosphate -> CO2 + PPi + Thiamine phosphate | cytosol | 2.5.1.3 | UYI76884.1 | -
thiC (gene name) | S-Adenosyl-L-methionine + AIR <-> CO + 5'-Deoxyadenosine + Formate + L-Methionine + H+ + 4-Amino-5-phosphomethyl-2-methylpyrimidine | cytosol | 4.1.99.17 | UYI76882.1 | -
ATP:thiamine diphosphotransferase | Thiamin + ATP -> TPP + AMP + H+ | cytosol | 2.7.6.2 | UYI77025.1 | -
1-Deoxy-D-xylulose-5-phosphate pyruvate-lyase (carboxylating) | Pyruvate + H+ + Glyceraldehyde3-phosphate -> CO2 + 1-deoxy-D-xylulose5-phosphate | cytosol | 2.2.1.7 | UYI73738.1 or UYI76506.1 | -
2-(2-carboxy-4-methylthiazol-5-yl)ethyl phosphate isomerase | (2R,5Z)-4-methyl-5-[2-(phosphonatooxy)ethylidene]-2,5-dihydro-1,3-thiazole-2-carboxylate -> 2-(2-Carboxy-4-methylthiazol-5-yl)ethyl phosphate | cytosol | 5.3.99.10 | UYI76879.1 | -